Core_model_1_0_0_alpha (Subasree514/Flux_Simulations): L-arginine biosynthesis II (acetyl cycle)
Organism: an organism or community that the file does not name
7 reactions.

reaction | equation | compartment | EC | gene rule | PMID
ACETYLGLUTKIN_RXN_p: ACETYLGLUTKIN-RXN:Acetylglutamate kinase | ACETYL-GLU + ATP => N-ACETYL-GLUTAMYL-P + ADP | plastid | 2.7.2.8 | - | -
N_ACETYLGLUTPREDUCT_RXN_p: N-ACETYLGLUTPREDUCT-RXN:N-acetyl-γ-glutamyl-phosphate reductase | H+ + N-ACETYL-GLUTAMYL-P + NADPH => NADP + Pi + N-acetyl-L-glutamate 5-semialdehyde | plastid | 1.2.1.38 | - | -
ACETYLORNTRANSAM_RXN_p: ACETYLORNTRANSAM-RXN:Acetylornithine aminotransferase | L-Glutamate + N-acetyl-L-glutamate 5-semialdehyde => N-ALPHA-ACETYLORNITHINE + 2-KETOGLUTARATE | plastid | 2.6.1.11 | - | -
GLUTAMATE_N_ACETYLTRANSFERASE_RXN_p: GLUTAMATE-N-ACETYLTRANSFERASE-RXN:Glutamate N-acetyltransferase | L-Glutamate + N-ALPHA-ACETYLORNITHINE => ACETYL-GLU + L-ORNITHINE | plastid | 2.3.1.35 | - | -
ORNCARBAMTRANSFER_RXN_p: ORNCARBAMTRANSFER-RXN:Ornithine carbamoyltransferase | L-ORNITHINE + CARBAMOYL-P <=> H+ + Pi + L-CITRULLINE | plastid | 2.1.3.3 | - | -
ARGSUCCINSYN_RXN_p: ARGSUCCINSYN-RXN:argininosuccinate synthetase | L-ASPARTATE + ATP + L-CITRULLINE => PPi + H+ + AMP + L-ARGININO-SUCCINATE | plastid | 6.3.4.5 | - | -
ARGSUCCINLYA_RXN_p: ARGSUCCINLYA-RXN:Argininosuccinate lyase | L-ARGININO-SUCCINATE => L-Arginine + Fumarate | plastid | 4.3.2.1 | - | -